Model Exported from COBRA Toolbox (segrelab/Prochlorococcus_Model): Pantothenate and CoA biosynthesis
Organism: Prochlorococcus marinus subsp. pastoris str. CCMP1986
12 reactions and 12 genes.

1. pyruvate:pyruvate acetaldehydetransferase (R00006)
   2 Pyruvate -> CO2 + 2-Acetolactate  (cytoplasm)
   Genes: COBRAProtein202 [PMM0526] and COBRAProtein399 [PMM1154]

2. 2,3-Dihydroxy-3-methylbutanoate:NADP+ oxidoreductase (R03051)
   NADPH + H+ + 2-Acetolactate -> NADP+ + 2_3-Dihydroxy-3-methylbutanoate  (cytoplasm)
   Genes: COBRAProtein444 [PMM1315]

3. 2,3-Dihydroxy-3-methylbutanoate hydro-lyase (R01209)
   2_3-Dihydroxy-3-methylbutanoate -> H2O + 3-Methyl-2-oxobutanoic acid  (cytoplasm)
   Genes: COBRAProtein286 [PMM0774]

4. 5,10-Methylenetetrahydrofolate:3-methyl-2-oxobutanoate hydroxymethyltransferase (R01226)
   H2O + 3-Methyl-2-oxobutanoic acid + 5_10-Methylenetetrahydrofolate -> Tetrahydrofolate + 2-Dehydropantoate  (cytoplasm)
   Genes: COBRAProtein442 [PMM1310]

5. (R)-Pantoate:NADP+ 2-oxidoreductase (R02472)
   NADPH + H+ + 2-Dehydropantoate -> NADP+ + (R)-Pantoate  (cytoplasm)

6. (R)-Pantoate:beta-alanine ligase (R02473)
   ATP + beta-Alanine + (R)-Pantoate <-> Diphosphate + AMP + Pantothenate  (cytoplasm)
   Genes: COBRAProtein514 [PMM1590]

7. ATP:pantothenate 4-phosphotransferase (R03018)
   ATP + Pantothenate -> ADP + D-4-Phosphopantothenate  (cytoplasm)
   Genes: COBRAProtein23 [PMM0078] and COBRAProtein25 [PMM0080] and COBRAProtein167 [PMM0433]

8. (R)-4-Phosphopantothenate:L-cysteine ligase (R04230)
   ATP + L-Cysteine + D-4-Phosphopantothenate -> Diphosphate + AMP + (R)-4-Phosphopantothenoyl-L-cysteine  (cytoplasm)
   Genes: COBRAProtein93 [PMM0229]

9. N-[(R)-4-Phosphopantothenoyl]-L-cysteine carboxy-lyase (R03269)
   (R)-4-Phosphopantothenoyl-L-cysteine -> CO2 + Pantetheine 4-phosphate  (cytoplasm)
   Genes: COBRAProtein93 [PMM0229]

10. ATP:pantetheine-4-phosphate adenylyltransferase (R03035)
   ATP + Pantetheine 4-phosphate -> Diphosphate + Dephospho-CoA  (cytoplasm)
   Genes: COBRAProtein17 [PMM0049] and COBRAProtein317 [PMM0884]

11. ATP:dephospho-CoA 3-phosphotransferase (R00130)
   ATP + Dephospho-CoA -> ADP + CoA  (cytoplasm)
   Genes: COBRAProtein17 [PMM0049] and COBRAProtein317 [PMM0884]

12. [Acyl-carrier-protein] 4'-pantetheine-phosphohydrolase (R01623)
   H2O + Acyl-carrier protein -> Pantetheine 4-phosphate + Apo-(acyl-carrier-protein)  (cytoplasm)

Genes: COBRAProtein202, COBRAProtein399, COBRAProtein17, COBRAProtein317, COBRAProtein286, COBRAProtein442, COBRAProtein514, COBRAProtein23, COBRAProtein25, COBRAProtein167, COBRAProtein444, COBRAProtein93